One subsystem of Pichia pastoris (Schwebus/DTU_Biobuilders_2021), a genome-scale metabolic model of Komagataella pastoris: 19 reactions and 8 genes.

reaction | equation | compartment | EC | gene rule | PMID
2-Acetolactate pyruvate-lyase (carboxylating) | Pyruvate_C3H4O3 + 2-(alpha-Hydroxyethyl)thiamine diphosphate_C14H23N4O8P2S → Thiamin diphosphate_C12H19N4O7P2S + 2-Acetolactate_C5H8O4 | mitochondrion | - | PAS_chr2-1_0864 or PAS_chr4_0228 | -
2-Acetolactate methylmutase | 2-Acetolactate_C5H8O4 → 3-Hydroxy-3-methyl-2-oxobutanoic acid_C5H8O4 | mitochondrion | - | PAS_chr1-1_0432 | -
(R)-2,3-Dihydroxy-3-methylbutanoate:NADP+ oxidoreductase | H+_H + NADPH_C21H30N7O17P3 + 3-Hydroxy-3-methyl-2-oxobutanoic acid_C5H8O4 → NADP+_C21H29N7O17P3 + (R)-2,3-Dihydroxy-3-methylbutanoate_C5H10O4 | mitochondrion | - | PAS_chr1-1_0432 | -
(R)-2,3-Dihydroxy-3-methylbutanoate hydro-lyase | (R)-2,3-Dihydroxy-3-methylbutanoate_C5H10O4 → H2O_H2O + 3-Methyl-2-oxobutanoic acid_C5H8O3 | mitochondrion | - | PAS_chr1-4_0458 | -
2,3-Dihydroxy-3-methylbutanoate hydro-lyase | (R)-2,3-Dihydroxy-3-methylpentanoate_C6H12O4 ⇌ H2O_H2O + (S)-3-Methyl-2-oxopentanoic acid_C6H10O3 | mitochondrion | - | PAS_chr1-4_0458 | -
(S)-2-Aceto-2-hydroxybutanoate pyruvate-lyase (carboxylating) | 2-(alpha-Hydroxyethyl)thiamine diphosphate_C14H23N4O8P2S + 2-Oxobutanoate_C4H6O3 → Thiamin diphosphate_C12H19N4O7P2S + (S)-2-Aceto-2-hydroxybutanoate_C6H10O4 | mitochondrion | - | PAS_chr2-1_0864 or PAS_chr4_0228 | -
(R)-2,3-Dihydroxy-3-methylpentanoate:NADP+ oxidoreductase | (S)-2-Aceto-2-hydroxybutanoate_C6H10O4 → (R)-3-Hydroxy-3-methyl-2-oxopentanoate_C6H10O4 | mitochondrion | - | PAS_chr1-1_0432 | -
(R)-2,3-Dihydroxy-3-methylpentanoate:NADP+ oxidoreductase | H+_H + NADPH_C21H30N7O17P3 + (R)-3-Hydroxy-3-methyl-2-oxopentanoate_C6H10O4 → NADP+_C21H29N7O17P3 + (R)-2,3-Dihydroxy-3-methylpentanoate_C6H12O4 | mitochondrion | - | PAS_chr1-1_0432 | -
2-Isopropylmalate hydro-lyase | (2S)-2-Isopropylmalate_C7H12O5 ⇌ H2O_H2O + 2-Isopropylmaleate_C7H10O4 | cytosol | - | PAS_chr2-1_0368 | -
3-Isopropylmalate hydro-lyase | H2O_H2O + 2-Isopropylmaleate_C7H10O4 ⇌ (2R,3S)-3-Isopropylmalate_C7H12O5 | cytosol | - | PAS_chr2-1_0368 | -
3-Isopropylmalate:NAD+ oxidoreductase | NAD+_C21H28N7O14P2 + (2R,3S)-3-Isopropylmalate_C7H12O5 ⇌ NADH_C21H29N7O14P2 + H+_H + (2S)-2-Isopropyl-3-oxosuccinate_C7H10O5 | cytosol | - | PAS_chr3_0039 | -
(2S)-2-Isopropyl-3-oxosuccinate | (2S)-2-Isopropyl-3-oxosuccinate_C7H10O5 → CO2_CO2 + 4-Methyl-2-oxopentanoate_C6H10O3 | cytosol | - | - | -
L-Leucine:2-oxoglutarate aminotransferase | L-Glutamate_C5H9NO4 + 4-Methyl-2-oxopentanoate_C6H10O3 ⇌ 2-Oxoglutarate_C5H6O5 + L-Leucine_C6H13NO2 | cytosol | - | PAS_chr4_0248 | -
L-Valine:2-oxoglutarate aminotransferase | 3-Methyl-2-oxobutanoic acid_C5H8O3 + L-Glutamate_C5H9NO4 ⇌ 2-Oxoglutarate_C5H6O5 + L-Valine_C5H11NO2 | cytosol | - | PAS_chr4_0248 | -
L-Valine:pyruvate aminotransferase | Pyruvate_C3H4O3 + L-Valine_C5H11NO2 ⇌ 3-Methyl-2-oxobutanoic acid_C5H8O3 + L-Alanine_C3H7NO2 | cytosol | - | PAS_chr1-4_0579 | -
D-citramalate synthase | H2O_H2O + Pyruvate_C3H4O3 + Acetyl-CoA_C23H38N7O17P3S → CoA_C21H36N7O16P3S + (R)-2-Methylmalate_C5H8O5 | cytosol | - | - | -
(R)-2-Methylmalate hydro-lyase | (R)-2-Methylmalate_C5H8O5 → H2O_H2O + 2-Methylmaleate_C5H6O4 | cytosol | - | - | -
3-isopropylmalate/(R)-2-methylmalate dehydratase | H2O_H2O + 2-Methylmaleate_C5H6O4 → D-erythro-3-Methylmalate_C5H8O5 | cytosol | - | - | -
(2R,3S)-3-methylmalate:NAD+ oxidoreductase | NAD+_C21H28N7O14P2 + D-erythro-3-Methylmalate_C5H8O5 → NADH_C21H29N7O14P2 + H+_H + CO2_CO2 + 2-Oxobutanoate_C4H6O3 | cytosol | - | PAS_chr3_0039 | -

Genes: PAS_chr3_0039, PAS_chr1-1_0432, PAS_chr2-1_0864, PAS_chr4_0228, PAS_chr4_0248, PAS_chr1-4_0579, PAS_chr2-1_0368, PAS_chr1-4_0458

Subsystem: Valine, leucine and isoleucine biosynthesis